One carbon pool by folate - Rhizobium rhizogenes K599
KEGG pathway aro00670
Organism: Rhizobium rhizogenes K599 (Prokaryotes > Bacteria > Alphaproteobacteria > Rhizobium)
The steps and any description are KEGG's general ones. This genome's genes are matched to them by orthology.
Class: Metabolism > Metabolism of cofactors and vitamins

C1-unit interconversion, prokaryotes (module M00140, partly present):
1. Tetrahydrofolate <=> 5,10-Methylenetetrahydrofolate. 5,10-Methylenetetrahydrofolate + Glycine + H2O <=> Tetrahydrofolate + L-Serine (R00945, EC 2.1.2.1). Catalysed by glycine hydroxymethyltransferase: B0909_07525.
2. 5,10-Methylenetetrahydrofolate <=> 5,10-Methenyltetrahydrofolate. 5,10-Methylenetetrahydrofolate + NADP+ <=> 5,10-Methenyltetrahydrofolate + NADPH (R01220, EC 1.5.1.5). Catalysed by methylenetetrahydrofolate dehydrogenase (NADP+) / methenyltetrahydrofolate cyclohydrolase: B0909_10680.
3. 5,10-Methenyltetrahydrofolate <=> 10-Formyltetrahydrofolate. 5,10-Methenyltetrahydrofolate + H2O <=> 10-Formyltetrahydrofolate + H+ (R01655, EC 3.5.4.9). Catalysed by methylenetetrahydrofolate dehydrogenase (NADP+) / methenyltetrahydrofolate cyclohydrolase: B0909_10680.
4. 10-Formyltetrahydrofolate <=> Tetrahydrofolate. Reaction R00943. No gene is listed for this step.

Further reactions:
  5-Methyltetrahydrofolate <=> Tetrahydrofolate. 5-Methyltetrahydrofolate + L-Homocysteine <=> Tetrahydrofolate + L-Methionine (R00946, EC 2.1.1.13). Catalysed by 5-methyltetrahydrofolate--homocysteine methyltransferase: B0909_02325.
  Tetrahydrofolate <=> 5,10-Methylenetetrahydrofolate. [Protein]-S8-aminomethyldihydrolipoyllysine + Tetrahydrofolate <=> Dihydrolipoylprotein + 5,10-Methylenetetrahydrofolate + Ammonia (R04125, EC 2.1.2.10). Catalysed by glycine cleavage system T protein (aminomethyltransferase): gcvT (B0909_06230).
  5,10-Methylenetetrahydrofolate <=> Dihydrofolate. dUMP + 5,10-Methylenetetrahydrofolate <=> Dihydrofolate + dTMP (R02101, EC 2.1.1.45). Catalysed by thymidylate synthase: B0909_02825.
  Dihydrofolate <=> Tetrahydrofolate. Tetrahydrofolate + NAD+ <=> Dihydrofolate + NADH + H+ (R00936, EC 1.5.1.3). Catalysed by dihydrofolate reductase: B0909_02830.
  Dihydrofolate <=> Tetrahydrofolate. Tetrahydrofolate + NADP+ <=> Dihydrofolate + NADPH + H+ (R00939, EC 1.5.1.3). Catalysed by dihydrofolate reductase: B0909_02830.
  5,10-Methylenetetrahydrofolate => 5-Methyltetrahydrofolate. 5-Methyltetrahydrofolate + NAD+ <=> 5,10-Methylenetetrahydrofolate + NADH + H+ (R07168, EC 1.5.1.54). Catalysed by methylenetetrahydrofolate reductase (NADH): B0909_04200, metF (B0909_02475).
  5,10-Methenyltetrahydrofolate => Folinic acid. Folinic acid <=> 5,10-Methenyltetrahydrofolate + H2O (R02300, EC 2.1.2.10). Catalysed by glycine cleavage system T protein (aminomethyltransferase): gcvT.
  Folinic acid => 5,10-Methenyltetrahydrofolate. ATP + Folinic acid + H+ <=> ADP + Orthophosphate + 5,10-Methenyltetrahydrofolate (R02301, EC 6.3.3.2). Catalysed by 5-formyltetrahydrofolate cyclo-ligase: B0909_19920.
  5,10-Methenyltetrahydrofolate => Tetrahydrofolate. 5'-Phosphoribosylglycinamide + 5,10-Methenyltetrahydrofolate + H2O <=> 5'-Phosphoribosyl-N-formylglycinamide + Tetrahydrofolate (R04326, EC 2.1.2.2). Catalysed by phosphoribosylglycinamide formyltransferase 1: B0909_07675.
  10-Formyltetrahydrofolate => Tetrahydrofolate. 10-Formyltetrahydrofolate + H2O <=> Formate + Tetrahydrofolate (R00944, EC 3.5.1.10). Catalysed by formyltetrahydrofolate deformylase: purU (B0909_00625), purU (B0909_19480), purU (B0909_16065).
  10-Formyltetrahydrofolate => Tetrahydrofolate. L-Methionyl-tRNA + 10-Formyltetrahydrofolate <=> Tetrahydrofolate + N-Formylmethionyl-tRNA (R03940, EC 2.1.2.9). Catalysed by methionyl-tRNA formyltransferase: B0909_11635.
  10-Formyltetrahydrofolate <=> Tetrahydrofolate. 10-Formyltetrahydrofolate + 5'-Phosphoribosylglycinamide <=> Tetrahydrofolate + 5'-Phosphoribosyl-N-formylglycinamide (R04325, EC 2.1.2.2). Catalysed by phosphoribosylglycinamide formyltransferase 1: B0909_07675.
  10-Formyltetrahydrofolate <=> Tetrahydrofolate. 10-Formyltetrahydrofolate + 1-(5'-Phosphoribosyl)-5-amino-4-imidazolecarboxamide <=> Tetrahydrofolate + 1-(5'-Phosphoribosyl)-5-formamido-4-imidazolecarboxamide (R04560, EC 2.1.2.3). Catalysed by phosphoribosylaminoimidazolecarboxamide formyltransferase / IMP cyclohydrolase: purH (B0909_26155).
  Folate => Tetrahydrofolate. Tetrahydrofolate + 2 NAD+ <=> Folate + 2 NADH + 2 H+ (R00937, EC 1.5.1.3). Catalysed by dihydrofolate reductase: B0909_02830.
  Folate => Tetrahydrofolate. Tetrahydrofolate + 2 NADP+ <=> Folate + 2 NADPH + 2 H+ (R00940, EC 1.5.1.3). Catalysed by dihydrofolate reductase: B0909_02830.
  Folate <=> Dihydrofolate. Dihydrofolate + NAD+ <=> Folate + NADH + H+ (R02235, EC 1.5.1.3). Catalysed by dihydrofolate reductase: B0909_02830.
  Folate <=> Dihydrofolate. Dihydrofolate + NADP+ <=> Folate + NADPH + H+ (R02236, EC 1.5.1.3). Catalysed by dihydrofolate reductase: B0909_02830.

Modules complete in this genome:
  Tetrahydrofolate biosynthesis, GTP => THF (M00126)
  Betaine biosynthesis, choline => betaine (M00555)
  Glycine cleavage system (M00621)
